Path2Models BMID000000141048: Linoleic acid metabolism
Organism: Yersinia pestis (strain Z176003)
1 reaction and 1 gene.
The model assigns no subsystems; reactions are grouped by the KEGG pathway of their KEGG reaction, so a group may be only a fragment of its pathway. Arrows are two-way because the pipeline did not curate directions.

- linoleate + 1-acylglycerophosphocholine <=> a 1,2-diacyl-sn-glycero-3-phosphocholine + H2O in the intracellular. Phosphatidylcholine 2-acylhydrolase (EC 3.1.1.4), encoded by YPZ3_3389.